A KEGG organism pathway
Organism: Colletotrichum higginsianum (Eukaryotes > Fungi > Ascomycetes > Sordariomycetes)
The steps and any description are KEGG's general ones. This genome's genes are matched to them by orthology.
Only part of this genome's gene assignments is listed here.

Reaction sequence 1
1) Sulfate => Adenylyl sulfate. ATP + Sulfate <=> Diphosphate + Adenylyl sulfate (R00529, EC 2.7.7.4). Catalysed by sulfate adenylyltransferase: CH63R_09979.
2) Adenylyl sulfate => 3'-Phosphoadenylyl sulfate. ATP + Adenylyl sulfate <=> ADP + 3'-Phosphoadenylyl sulfate (R00509, EC 2.7.1.25). Catalysed by adenylylsulfate kinase: CH63R_01130.
3) 3'-Phosphoadenylyl sulfate => Sulfite. Thioredoxin + 3'-Phosphoadenylyl sulfate <=> Thioredoxin disulfide + Sulfite + Adenosine 3',5'-bisphosphate (R02021, EC 1.8.4.8). Catalysed by phosphoadenosine phosphosulfate reductase: CH63R_07260.
4) Sulfite => Hydrogen sulfide. Hydrogen sulfide + 3 NADP+ + 3 H2O <=> Sulfite + 3 NADPH + 3 H+ (R00858, EC 1.8.1.2). Catalysed by sulfite reductase (NADPH) flavoprotein alpha-component: CH63R_08115; sulfite reductase (NADPH) hemoprotein beta-component: CH63R_04939.

Further reactions
* Hydrogen sulfide => L-Cysteine. O-Acetyl-L-serine + Hydrogen sulfide <=> L-Cysteine + Acetate (R00897, EC 2.5.1.47). Catalysed by cysteine synthase: CH63R_02959, CH63R_05779; O-acetylhomoserine/O-acetylserine sulfhydrylase: CH63R_06584, CH63R_11028, CH63R_12289, CH63R_12662.

This pathway is Sulfur cycle - Colletotrichum higginsianum.
KEGG pathway chig01320
Class: Pathway map

Modules complete in this genome
* Assimilatory sulfate reduction, sulfate => H2S (M00176)
